One subsystem of 1496.3068.PATRIC.KEGGprot.bhi (csbl/cdifficile_diet_interactions), a genome-scale metabolic model of an organism or community that the file does not name: 14 reactions and 9 genes.
The model file names no subsystems; reactions are grouped by the subsystem or pathway that their identifiers have in BiGG, VMH, KEGG or MetaCyc, so a group may be only a fragment of its pathway.
The model names genes by KEGG entries, such as cdc:CD196_3246. These are probably homologs, not this organism's own genes.

1. 5-Formyltetrahydrofolate Cyclo-Ligase, EC 6.3.3.2
   5-Formyltetrahydrofolate + ATP => 5-10-Methenyltetrahydrofolate + ADP + Phosphate  (cytosol)
   Genes: cdc:CD196_3246

2. Methenyltetrahydrofolate Cyclohydrolase, EC 3.5.4.9
   H+ + 10-Formyltetrahydrofolate <=> H2O + 5-10-Methenyltetrahydrofolate  (cytosol)
   Genes: pdc:CDIF630_00836

3. Methylenetetrahydrofolate Dehydrogenase (Nadp+), EC 1.5.1.5
   NADPH + 5-10-Methenyltetrahydrofolate <=> NADP + 5-10-Methylenetetrahydrofolate  (cytosol)
   Genes: pdc:CDIF630_00836

4. 5-Methyltetrahydrofolate:Nad+ Oxidoreductase, EC 1.5.1.20
   NADH + H+ + 5-10-Methylenetetrahydrofolate <=> NAD + 5-Methyltetrahydrofolate  (cytosol)
   Genes: gpa:GPA_07170 or tid:Thein_1161 or cdc:CD196_0667

5. 5,10-methylenetetrahydrofolate reductase (FADH)-(NADP), EC 1.5.1.20
   NADPH + H+ + 5-10-Methylenetetrahydrofolate <=> NADP + 5-Methyltetrahydrofolate  (cytosol)
   Genes: gpa:GPA_07170 or tid:Thein_1161 or cdc:CD196_0667

6. 5-Formiminotetrahydrofolate ammonia-lyase (cyclizing), EC 4.3.1.4
   5-Formiminotetrahydrofolate + 2 H+ <=> NH3 + 5-10-Methenyltetrahydrofolate  (cytosol)
   Genes: bbau:AEM51_01765

7. 5-Formyltetrahydrofolate:L-glutamate N-formiminotransferase, EC 2.1.2.5
   L-Glutamate + 5-Formyltetrahydrofolate => N-Formyl-L-glutamate + H+ + Tetrahydrofolate  (cytosol)
   Genes: bbau:AEM51_01765

8. Formate--Tetrahydrofolate Ligase, EC 6.3.4.3
   ATP + Formate + Tetrahydrofolate <=> ADP + Phosphate + 10-Formyltetrahydrofolate  (cytosol)
   Genes: cdf:CD630_07180

9. 5,6,7,8-Tetrahydrofolate:Nadp+ Oxidoreductase, EC 1.5.1.3
   Folate + 2 NADPH + 2 H+ <=> 2 NADP + Tetrahydrofolate  (cytosol)
   Genes: dat:HRM2_08780 or magq:MGMAQ_1565

10. 5,6,7,8-tetrahydrofolate:NADP+ oxidoreductase, EC 1.5.1.3
   NADP + Tetrahydrofolate <=> NADPH + H+ + Dihydrofolate  (cytosol)
   Genes: dat:HRM2_08780 or magq:MGMAQ_1565

11. Dihydrofolate:NAD+ oxidoreductase, EC 1.5.1.3
   Dihydrofolate + NAD <=> NADH + H+ + Folate  (cytosol)
   Genes: dat:HRM2_08780 or magq:MGMAQ_1565

12. 5,6,7,8-Tetrahydrofolate:NAD+ oxidoreductase, EC 1.5.1.3
   2 NAD + Tetrahydrofolate <=> 2 NADH + 2 H+ + Folate  (cytosol)
   Genes: dat:HRM2_08780 or magq:MGMAQ_1565

13. Dihydrofolate:NADP+ oxidoreductase, EC 1.5.1.3
   NADP + Dihydrofolate <=> NADPH + H+ + Folate  (cytosol)
   Genes: dat:HRM2_08780 or magq:MGMAQ_1565

14. 5,6,7,8-Tetrahydrofolate:NAD+ oxidoreductase, EC 1.5.1.3
   NADH + H+ + Dihydrofolate <=> NAD + Tetrahydrofolate  (cytosol)
   Genes: dat:HRM2_08780 or magq:MGMAQ_1565

Subsystem: One carbon pool by folate